One subsystem of all_models_refined (auz107/DS_Lab), a genome-scale metabolic model of Methanosarcina acetivorans: 19 reactions.
The model file names no subsystems; reactions are grouped by the subsystem or pathway that their identifiers have in BiGG, VMH, KEGG or MetaCyc, so a group may be only a fragment of its pathway.

reaction | equation | compartment | EC | gene rule | PMID
adenylosuccinate synthase | asp-L + GTP C10H12N5O14P3 + IMP C10H11N4O8P → N6-(1,2-Dicarboxyethyl)-AMP + GDP C10H12N5O11P2 + 2 H+ + Phosphate | cytosol | 6.3.4.4 | - | -
aspartate carbamoyltransferase | asp-L + Carbamoyl phosphate → H+ + Phosphate + N-Carbamoyl-L-aspartate | cytosol | 2.1.3.2 | - | -
dihydroorotase | H2O + (S)-Dihydroorotate ⇌ H+ + N-Carbamoyl-L-aspartate | cytosol | 3.5.2.3 | - | -
phosphoribosylaminoimidazolecarboxamide formyltransferase | 5-Amino-1-(5-Phospho-D-ribosyl)imidazole-4-carboxamide + 10-Formyltetrahydrofolate ⇌ 5,6,7,8-Tetrahydrofolate + 5-Formamido-1-(5-phospho-D-ribosyl)imidazole-4-carboxamide | cytosol | 2.1.2.3 | - | -
IMP cyclohydrolase | IMP C10H11N4O8P + H2O ⇌ 5-Formamido-1-(5-phospho-D-ribosyl)imidazole-4-carboxamide | cytosol | 2.1.2.3, 3.5.4.10 | - | -
phosphoribosylglycinamide formyltransferase | 10-Formyltetrahydrofolate + N1-(5-Phospho-D-ribosyl)glycinamide ⇌ H+ + 5,6,7,8-Tetrahydrofolate + N2-Formyl-N1-(5-phospho-D-ribosyl)glycinamide | cytosol | 2.1.2.2 | - | -
phosphoribosylformylglycinamidine synthase | ATP C10H12N5O13P3 + H2O + gln-L + N2-Formyl-N1-(5-phospho-D-ribosyl)glycinamide → H+ + Phosphate + glu-L + ADP C10H12N5O10P2 + 2-(Formamido)-N1-(5-phospho-D-ribosyl)acetamidine | cytosol | 6.3.5.3 | - | -
phosphoribosylaminoimidazole synthase | ATP C10H12N5O13P3 + 2-(Formamido)-N1-(5-phospho-D-ribosyl)acetamidine → 2 H+ + Phosphate + ADP C10H12N5O10P2 + 5-amino-1-(5-phospho-D-ribosyl)imidazole | cytosol | 6.3.3.1 | - | -
phosphoribosylaminoimidazole carboxylase | ATP C10H12N5O13P3 + Bicarbonate + 5-amino-1-(5-phospho-D-ribosyl)imidazole → H+ + Phosphate + ADP C10H12N5O10P2 + 5-phosphoribosyl-5-carboxyaminoimidazole | cytosol | 6.3.4.18 | - | -
phosphoribosylaminoimidazole carboxylase mutase rxn | 5-amino-1-(5-phospho-D-ribosyl)imidazole-4-carboxylate ⇌ 5-phosphoribosyl-5-carboxyaminoimidazole | cytosol | 5.4.99.18 | - | -
CTP synthase glutamine | ATP C10H12N5O13P3 + H2O + gln-L + UTP C9H11N2O15P3 → 2 H+ + Phosphate + glu-L + ADP C10H12N5O10P2 + CTP C9H12N3O14P3 | cytosol | 6.3.4.2 | - | -
IMP dehydrogenase | IMP C10H11N4O8P + H2O + Nicotinamide adenine dinucleotide → H+ + Nicotinamide adenine dinucleotide - reduced + Xanthosine 5'-phosphate | cytosol | 1.1.1.205 | - | -
GMP synthase | ATP C10H12N5O13P3 + H2O + gln-L + Xanthosine 5'-phosphate → AMP C10H12N5O7P + 2 H+ + glu-L + Diphosphate + GMP C10H12N5O8P | cytosol | 6.3.5.2 | - | -
GMP synthase | ATP C10H12N5O13P3 + Ammonium + Xanthosine 5'-phosphate → AMP C10H12N5O7P + 2 H+ + Diphosphate + GMP C10H12N5O8P | cytosol | 6.3.5.2 | - | -
orotidine-5-phosphate decarboxylase | H+ + Orotidine 5'-phosphate → CO2 + UMP C9H11N2O9P | cytosol | 4.1.1.23 | - | -
orotate phosphoribosyltransferase | Diphosphate + Orotidine 5'-phosphate ⇌ 5-Phospho-alpha-D-ribose 1-diphosphate + Orotate C5H3N2O4 | cytosol | 2.4.2.10 | - | -
glutamine phosphoribosyldiphosphate amidotransferase | H2O + gln-L + 5-Phospho-alpha-D-ribose 1-diphosphate → glu-L + Diphosphate + 5-Phospho-beta-D-ribosylamine | cytosol | 2.4.2.14 | - | -
phosphoribosylglycinamide synthase | ATP C10H12N5O13P3 + 5-Phospho-beta-D-ribosylamine + Glycine ⇌ H+ + Phosphate + ADP C10H12N5O10P2 + N1-(5-Phospho-D-ribosyl)glycinamide | cytosol | 6.3.4.13 | - | -
yUMP synthetase | Alpha-D-Ribose 5-phosphate + Uracil ⇌ H2O + Pseudouridine 5 phosphate C9H11N2O9P | cytosol | - | - | -

Subsystem: Purine and Pyrimidine Biosynthesis